One subsystem of Aliivibrio_salmonicida_A_A32_bc76_testmultiplegenomes (TheMEMOLab/SalmonMicrobialGenomeAtlas_SMGA), a genome-scale metabolic model of Aliivibrio salmonicida: 20 reactions and 22 genes.
The model file names no subsystems; reactions are grouped by the subsystem or pathway that their identifiers have in BiGG, VMH, KEGG or MetaCyc, so a group may be only a fragment of its pathway.

1. phosphoenolpyruvate D arabinose 5 phosphate C 1 carboxyvinyltransferase phosphate hydrolysing 2 carboxy 2 oxoethyl forming, EC 2.5.1.55, 4.1.2.16
   H2O + Phosphoenolpyruvate + D-Arabinose 5-phosphate -> Phosphate + 3-Deoxy-D-manno-octulosonate 8-phosphate  (cytosol)
   Genes: Aliivibrio_salmonicida_A_A32_bc76__testmultiplegenomes.RAST.CDS.781

2. 3 Deoxy D manno octulosonate 8 phosphate 8 phosphohydrolase, EC 3.1.3.45
   H2O + 3-Deoxy-D-manno-octulosonate 8-phosphate -> Phosphate + 3-Deoxy-D-manno-2-octulosonate  (cytosol)
   Genes: Aliivibrio_salmonicida_A_A32_bc76__testmultiplegenomes.RAST.CDS.375

3. CTP 3 deoxy D manno octulosonate cytidylyltransferase, EC 2.7.7.38
   CTP + 3-Deoxy-D-manno-2-octulosonate -> H+ + Diphosphate + CMP-3-deoxy-D-manno-octulosonate  (cytosol)
   Genes: Aliivibrio_salmonicida_A_A32_bc76__testmultiplegenomes.RAST.CDS.3140

4. CMP 3 deoxy D manno oct 2 ulosonate lipid IVA 3 deoxy D manno oct 2 ulosonate transferase, EC 2.4.99.12
   CMP-3-deoxy-D-manno-octulosonate + 2,3,2'3'-Tetrakis(beta-hydroxymyristoyl)-D-glucosaminyl-1,6-beta-D-glucosamine 1,4'-bisphosphate <-> H+ + CMP + KDO-lipid IV(A)  (cytosol)
   Genes: Aliivibrio_salmonicida_A_A32_bc76__testmultiplegenomes.RAST.CDS.132

5. CMP 3 deoxy D manno oct 2 ulosonate KDO lipid IVA 3 deoxy D manno oct 2 ulosonate transferase, EC 2.4.99.13
   CMP-3-deoxy-D-manno-octulosonate + KDO-lipid IV(A) <-> H+ + CMP + KDO(2)-lipid IV(A)  (cytosol)
   Genes: Aliivibrio_salmonicida_A_A32_bc76__testmultiplegenomes.RAST.CDS.132

6. R05146, EC 2.3.1.-, 2.3.1.241
   KDO(2)-lipid IV(A) + Dodecanoyl-ACP (n-C12:0ACP) -> ACP + KDO(2)-lipid IV(A) with laurate  (cytosol)
   Genes: Aliivibrio_salmonicida_A_A32_bc76__testmultiplegenomes.RAST.CDS.3457 or Aliivibrio_salmonicida_A_A32_bc76__testmultiplegenomes.RAST.CDS.113

7. R05075, EC 2.3.1.-
   Myristoyl-ACP (n-C14:0ACP) + KDO(2)-lipid IV(A) with laurate -> ACP + KDO(2)-lipid (A)  (cytosol)
   Genes: Aliivibrio_salmonicida_A_A32_bc76__testmultiplegenomes.RAST.CDS.2075

8. ATP KDO lipid IVA 3 deoxy alpha D manno oct 2 ulopyranose 4 phosphotransferase, EC 2.7.1.166
   ATP + KDO-lipid IV(A) -> H+ + ADP + 4-O-Phospho-alpha-Kdo-(2->6)-lipid IVA  (cytosol)
   Genes: Aliivibrio_salmonicida_A_A32_bc76__testmultiplegenomes.RAST.CDS.126

9. D glycero beta D manno heptose 7 phosphate aldose ketose isomerase, EC 5.3.1.28
   Sedoheptulose 7-phosphate <-> D-Glycero-D-manno-heptose 7-phosphate  (cytosol)
   Genes: Aliivibrio_salmonicida_A_A32_bc76__testmultiplegenomes.RAST.CDS.2218

10. ATP D glycero beta D manno heptose 7 phosphate 1 phosphotransferase, EC 2.7.1.167
   ATP + D-Glycero-D-manno-heptose 7-phosphate -> H+ + ADP + D-Glycero-D-manno-heptose 1,7-bisphosphate  (cytosol)
   Genes: Aliivibrio_salmonicida_A_A32_bc76__testmultiplegenomes.RAST.CDS.2503 or Aliivibrio_salmonicida_A_A32_bc76__testmultiplegenomes.RAST.CDS.2503

11. D glycero beta D manno heptose 1 7 bisphosphate 7 phosphohydrolase, EC 3.1.3.82
   H2O + D-Glycero-D-manno-heptose 1,7-bisphosphate -> Phosphate + D-Glycero-D-manno-heptose 1-phosphate  (cytosol)
   Genes: Aliivibrio_salmonicida_A_A32_bc76__testmultiplegenomes.RAST.CDS.680

12. ATP D glycero beta D manno heptose 1 phosphate adenylyltransferase, EC 2.7.7.70
   ATP + D-Glycero-D-manno-heptose 1-phosphate -> Diphosphate + ADP-D-glycero-D-manno-heptose  (cytosol)
   Genes: Aliivibrio_salmonicida_A_A32_bc76__testmultiplegenomes.RAST.CDS.2503 or Aliivibrio_salmonicida_A_A32_bc76__testmultiplegenomes.RAST.CDS.2503

13. ADP D glycero D manno heptose 6 epimerase, EC 5.1.3.20
   ADP-D-glycero-D-manno-heptose <-> ADP-L-glycero-D-manno-heptose  (cytosol)
   Genes: Aliivibrio_salmonicida_A_A32_bc76__testmultiplegenomes.RAST.CDS.138

14. 3 Hydroxytetradecanoly acyl carrier protein UDP N acetyl glucosamine 3 O 3 hydroxytetradecanoyltransferase, EC 2.3.1.129
   H+ + UDP-N-acetyl-D-glucosamine + (R)-3-Hydroxytetradecanoyl-[acyl-carrier protein] -> UDP-3-O-(3-hydroxytetradecanoyl)-N-acetylglucosamine + ACP  (cytosol)
   Genes: Aliivibrio_salmonicida_A_A32_bc76__testmultiplegenomes.RAST.CDS.2237 or (Aliivibrio_salmonicida_A_A32_bc76__testmultiplegenomes.RAST.CDS.1969 or Aliivibrio_salmonicida_A_A32_bc76__testmultiplegenomes.RAST.CDS.1998)

15. UDP 3 O 3R 3 hydroxymyristoyl N acetylglucosamine amidohydrolase, EC 3.5.1.108
   H2O + UDP-3-O-(3-hydroxytetradecanoyl)-N-acetylglucosamine <-> Acetate + UDP-3-O-(3-hydroxytetradecanoyl)-D-glucosamine  (cytosol)
   Genes: Aliivibrio_salmonicida_A_A32_bc76__testmultiplegenomes.RAST.CDS.2466

16. 3R 3 hydroxymyristoyl acyl carrier protein UDP 3 O 3R 3 hydroxymyristoyl alpha D glucosamine N acetyltransferase, EC 2.3.1.191
   UDP-3-O-(3-hydroxytetradecanoyl)-D-glucosamine + (R)-3-Hydroxytetradecanoyl-[acyl-carrier protein] -> UDP-2,3-bis(3-hydroxytetradecanoyl)glucosamine + ACP  (cytosol)
   Genes: Aliivibrio_salmonicida_A_A32_bc76__testmultiplegenomes.RAST.CDS.2239

17. UDP 2 3 bis3R 3 hydroxymyristoyl alpha D glucosamine 2 3 bis3R 3 hydroxymyristoyl beta D glucosaminyl 1 phosphate phosphohydrolase, EC 3.6.1.54
   H2O + UDP-2,3-bis(3-hydroxytetradecanoyl)glucosamine -> 2 H+ + UMP + 2,3-Bis(3-hydroxytetradecanoyl)-beta-D-glucosaminyl 1-phosphate  (cytosol)
   Genes: Aliivibrio_salmonicida_A_A32_bc76__testmultiplegenomes.RAST.CDS.976 or Aliivibrio_salmonicida_A_A32_bc76__testmultiplegenomes.RAST.CDS.977

18. UDP 2 3 bis3 hydroxytetradecanoylglucosamine 2 3 bis 3 hydroxytetradecanoyl alpha D glucosaminyl 1 phosphate 2 3 bis3 hydroxytetradecanoyl glucosaminyltransferase, EC 2.4.1.182
   UDP-2,3-bis(3-hydroxytetradecanoyl)glucosamine + 2,3-Bis(3-hydroxytetradecanoyl)-beta-D-glucosaminyl 1-phosphate <-> UDP + Lipid A Disaccharide  (cytosol)
   Genes: Aliivibrio_salmonicida_A_A32_bc76__testmultiplegenomes.RAST.CDS.2236

19. ATP 2 3 2 3 tetrakis3 hydroxytetradecanoyl D glucosaminyl beta D 1 6 glucosaminyl alpha phosphate 4 O phosphotransferase, EC 2.7.1.130
   ATP + Lipid A Disaccharide -> H+ + ADP + 2,3,2'3'-Tetrakis(beta-hydroxymyristoyl)-D-glucosaminyl-1,6-beta-D-glucosamine 1,4'-bisphosphate  (cytosol)
   Genes: Aliivibrio_salmonicida_A_A32_bc76__testmultiplegenomes.RAST.CDS.3137 or Aliivibrio_salmonicida_A_A32_bc76__testmultiplegenomes.RAST.CDS.3138

20. D glycero alpha D manno heptose 7 phosphate aldose ketose isomerase, EC 5.3.1.28
   Sedoheptulose 7-phosphate <-> (5R)-5-[(1R)-1-hydroxy-2-(phosphonatooxy)ethyl]-alpha-D-lyxopyranose  (cytosol)
   Genes: Aliivibrio_salmonicida_A_A32_bc76__testmultiplegenomes.RAST.CDS.2218

Genes: Aliivibrio_salmonicida_A_A32_bc76__testmultiplegenomes.RAST.CDS.781, Aliivibrio_salmonicida_A_A32_bc76__testmultiplegenomes.RAST.CDS.375, Aliivibrio_salmonicida_A_A32_bc76__testmultiplegenomes.RAST.CDS.3140, Aliivibrio_salmonicida_A_A32_bc76__testmultiplegenomes.RAST.CDS.976, Aliivibrio_salmonicida_A_A32_bc76__testmultiplegenomes.RAST.CDS.977, Aliivibrio_salmonicida_A_A32_bc76__testmultiplegenomes.RAST.CDS.2466, Aliivibrio_salmonicida_A_A32_bc76__testmultiplegenomes.RAST.CDS.2236, Aliivibrio_salmonicida_A_A32_bc76__testmultiplegenomes.RAST.CDS.3137, Aliivibrio_salmonicida_A_A32_bc76__testmultiplegenomes.RAST.CDS.3138, Aliivibrio_salmonicida_A_A32_bc76__testmultiplegenomes.RAST.CDS.132, Aliivibrio_salmonicida_A_A32_bc76__testmultiplegenomes.RAST.CDS.138, Aliivibrio_salmonicida_A_A32_bc76__testmultiplegenomes.RAST.CDS.2503, Aliivibrio_salmonicida_A_A32_bc76__testmultiplegenomes.RAST.CDS.2218, Aliivibrio_salmonicida_A_A32_bc76__testmultiplegenomes.RAST.CDS.680, Aliivibrio_salmonicida_A_A32_bc76__testmultiplegenomes.RAST.CDS.2239, Aliivibrio_salmonicida_A_A32_bc76__testmultiplegenomes.RAST.CDS.2237, Aliivibrio_salmonicida_A_A32_bc76__testmultiplegenomes.RAST.CDS.1969, Aliivibrio_salmonicida_A_A32_bc76__testmultiplegenomes.RAST.CDS.1998, Aliivibrio_salmonicida_A_A32_bc76__testmultiplegenomes.RAST.CDS.2075, Aliivibrio_salmonicida_A_A32_bc76__testmultiplegenomes.RAST.CDS.3457, Aliivibrio_salmonicida_A_A32_bc76__testmultiplegenomes.RAST.CDS.113, Aliivibrio_salmonicida_A_A32_bc76__testmultiplegenomes.RAST.CDS.126

Subsystem: Lipopolysaccharide biosynthesis